One subsystem of JX_bin_36_pep (JianfengLiu1/Biohydrogen_GEMs_iMeta), a genome-scale metabolic model of an organism or community that the file does not name: 6 reactions and 5 genes.
The model file names no subsystems; reactions are grouped by the subsystem or pathway that their identifiers have in BiGG, VMH, KEGG or MetaCyc, so a group may be only a fragment of its pathway.

- (R)-2,3-Dihydroxy-3-methylpentanoate → R 2 Oxo 3 methylpentanoate + H2O in the cytosol. Dihydroxy acid dehydratase  2 3 dihydroxy 3 methylpentanoate, encoded by JX_bin_36_GM001322.
- H2O + L-Isoleucine + NAD+ ⇌ R 2 Oxo 3 methylpentanoate + H+ + NADH + Ammonium in the cytosol. Isoleucine dehydrogenase (EC 1.4.1.20, 1.4.1.9), no gene assigned.
- L-Glutamine + 5-[(5-phospho-1-deoxyribulos-1-ylamino)methylideneamino]-1-(5-phosphoribosyl)imidazole-4-carboxamide → 5-Amino-1-(5-Phospho-D-ribosyl)imidazole-4-carboxamide + D-erythro-1-(Imidazol-4-yl)glycerol 3-phosphate + L-Glutamate + H+ in the cytosol. Imidazole glycerol 3 phosphate synthase (EC 2.4.2.-, 4.1.3.-), encoded by JX_bin_36_GM001744.
- D-erythro-1-(Imidazol-4-yl)glycerol 3-phosphate → H2O + 3-(Imidazol-4-yl)-2-oxopropyl phosphate in the cytosol. Imidazoleglycerol phosphate dehydratase (EC 4.2.1.19), encoded by JX_bin_36_GM001596.
- L-Glutamate + 3-(Imidazol-4-yl)-2-oxopropyl phosphate ⇌ 2-Oxoglutarate + L-Histidinol phosphate in the cytosol. Histidinol phosphate transaminase (EC 2.6.1.9), encoded by JX_bin_36_GM000740 or JX_bin_36_GM001744.
- H2O + 1-(5-Phosphoribosyl)-AMP → 1-(5-Phosphoribosyl)-5-[(5-phosphoribosylamino)methylideneamino]imidazole-4-carboxamide in the cytosol. Phosphoribosyl AMP cyclohydrolase (EC 3.5.4.19), encoded by JX_bin_36_GM001597.

Genes: JX_bin_36_GM001322, JX_bin_36_GM000740, JX_bin_36_GM001744, JX_bin_36_GM001596, JX_bin_36_GM001597

Subsystem: Amino acids and related molecules